Cardiolipin Biosynthesis CL(8:0/17:0/i-20:0/i-22:0) (SMP0664692)

Organism: Rattus norvegicus
Category: Metabolite Pathway / Metabolic
Propagated by homology from SMP0224182

Description:
Cardiolipin (CL) is an important component of the inner mitochondrial membrane where it constitutes about 20% of the total lipid composition. It is essential for the optimal function of numerous enzymes that are involved in mitochondrial energy metabolism (Wikipedia). Cardiolipin biosynthesis occurs mainly in the mitochondria, but there also exists an alternative synthesis route for CDP-diacylglycerol that takes place in the endoplasmic reticulum. This second route may supplement this pathway. All membrane-localized enzymes are coloured dark green in the image. First, dihydroxyacetone phosphate (or glycerone phosphate) from glycolysis is used by the cytosolic enzyme glycerol-3-phosphate dehydrogenase [NAD(+)] to synthesize sn-glycerol 3-phosphate. Second, the mitochondrial outer membrane enzyme glycerol-3-phosphate acyltransferase esterifies an acyl-group to the sn-1 position of sn-glycerol 3-phosphate to form 1-acyl-sn-glycerol 3-phosphate (lysophosphatidic acid or LPA). Third, the enzyme 1-acyl-sn-glycerol-3-phosphate acyltransferase converts LPA into phosphatidic acid (PA or 1,2-diacyl-sn-glycerol 3-phosphate) by esterifying an acyl-group to the sn-2 position of the glycerol backbone. PA is then transferred to the inner mitochondrial membrane to continue cardiolipin synthesis. Fourth, magnesium-dependent phosphatidate cytidylyltransferase catalyzes the conversion of PA into CDP-diacylglycerol. Fifth, CDP-diacylglycerol--glycerol-3-phosphate 3-phosphatidyltransferase synthesizes phosphatidylglycerophosphate (PGP). Sixth, phosphatidylglycerophosphatase and protein-tyrosine phosphatase dephosphorylates PGP to form phosphatidylglycerol (PG). Last, cardiolipin synthase catalyzes the synthesis of cardiolipin by transferring a phosphatidyl group from a second CDP-diacylglycerol to PG. It requires a divalent metal cation cofactor.

References:
PMID 15057822, PMID 22673903, PMID 15489334, PMID 15632090